Cardiolipin Biosynthesis CL(18:4(6Z,9Z,12Z,15Z)/14:0/20:4(5Z,8Z,11Z,14Z)/20:2(11Z,14Z)) (SMP0218984)

Organism: Homo sapiens
Category: Metabolite Pathway / Metabolic

Summary
Cardiolipin (CL) is an important component of the inner mitochondrial membrane where it constitutes about 20% of the total lipid composition. It is essential for the optimal function of numerous enzymes that are involved in mitochondrial energy metabolism (Wikipedia). Cardiolipin biosynthesis occurs mainly in the mitochondria, but there also exists an alternative synthesis route for CDP-diacylglycerol that takes place in the endoplasmic reticulum. This second route may supplement this pathway. All membrane-localized enzymes are coloured dark green in the image. First, dihydroxyacetone phosphate (or glycerone phosphate) from glycolysis is used by the cytosolic enzyme glycerol-3-phosphate dehydrogenase [NAD(+)] to synthesize sn-glycerol 3-phosphate. Second, the mitochondrial outer membrane enzyme glycerol-3-phosphate acyltransferase esterifies an acyl-group to the sn-1 position of sn-glycerol 3-phosphate to form 1-acyl-sn-glycerol 3-phosphate (lysophosphatidic acid or LPA). Third, the enzyme 1-acyl-sn-glycerol-3-phosphate acyltransferase converts LPA into phosphatidic acid (PA or 1,2-diacyl-sn-glycerol 3-phosphate) by esterifying an acyl-group to the sn-2 position of the glycerol backbone. PA is then transferred to the inner mitochondrial membrane to continue cardiolipin synthesis. Fourth, magnesium-dependent phosphatidate cytidylyltransferase catalyzes the conversion of PA into CDP-diacylglycerol. Fifth, CDP-diacylglycerol--glycerol-3-phosphate 3-phosphatidyltransferase synthesizes phosphatidylglycerophosphate (PGP). Sixth, phosphatidylglycerophosphatase and protein-tyrosine phosphatase dephosphorylates PGP to form phosphatidylglycerol (PG). Last, cardiolipin synthase catalyzes the synthesis of cardiolipin by transferring a phosphatidyl group from a second CDP-diacylglycerol to PG. It requires a divalent metal cation cofactor.

Proteins
Glycerol-3-phosphate dehydrogenase [NAD(+)], cytoplasmic (GPD1, P21695); 1-Acyl-sn-glycerol-3-phosphate acyltransferase epsilon (AGPAT5, Q9NUQ2); Phosphatidate cytidylyltransferase 2 (CDS2, O95674); CDP-diacylglycerol--glycerol-3-phosphate 3-phosphatidyltransferase, mitochondrial (PGS1, Q32NB8); Phosphatidylglycerophosphatase and protein-tyrosine phosphatase 1 (PTPMT1, Q8WUK0); Cardiolipin synthase (CRLS1, Q9UJA2); Glycerol-3-phosphate acyltransferase

Genes in the diagram
GPAM

Metabolites
CDP-DG(20:4(5Z,8Z,11Z,14Z)/20:2(11Z,14Z)); Coenzyme A; Cytidine monophosphate; Cytidine triphosphate; Dihydroxyacetone phosphate; Glycerol 3-phosphate; Hydrogen Ion; LysoPA(18:4(6Z,9Z,12Z,15Z)/0:0); NAD; NADH; PA(18:4(6Z,9Z,12Z,15Z)/14:0); PG(16:0/16:0); Phosphate; Pyrophosphate; Stearidonoyl-CoA; Tetradecanoyl-CoA ; Water

Reactions among these elements
1. Dihydroxyacetone phosphate + NADH => Glycerol 3-phosphate + NAD; catalysed by Glycerol-3-phosphate dehydrogenase [NAD(+)], cytoplasmic (GPD1)
2. Stearidonoyl-CoA + Glycerol 3-phosphate => Coenzyme A + LysoPA(18:4(6Z,9Z,12Z,15Z)/0:0); catalysed by Glycerol-3-phosphate acyltransferase (GPAM)

References
PMID 16678169, PMID 21173190, PMID 22409430, PMID 18238778, PMID 16460752, PMID 24549054, PMID 7772607, PMID 14702039, PMID 17974005